309885.0 (lanl/friendlyNets): genome-scale metabolic model of Deinococcus hopiensis
File 309885.0.xml in the GitHub repository lanl/friendlyNets.

The model has 1308 reactions, 1242 metabolites and 986 genes. Metabolites by compartment: cytosol 1148, extracellular space 94.
The model file names no subsystems; reactions are grouped by the subsystem or pathway that their identifiers have in BiGG, VMH, KEGG or MetaCyc, so a group may be only a fragment of its pathway.

Subsystems (reactions, genes):
- Reactions with no subsystem: 273, 233
- Transport: 109, 184
- Exchange and demand reactions: 97, 0
- Purine metabolism: 77, 62
- Pyrimidine metabolism: 66, 39
- Porphyrin and chlorophyll metabolism: 34, 26
- Fatty acid biosynthesis: 31, 19
- Arginine and proline metabolism: 26, 43
- Glycine, serine and threonine metabolism: 22, 27
- Valine, leucine and isoleucine degradation: 21, 18
- Pentose phosphate pathway: 19, 25
- Folate biosynthesis: 18, 15
- Fatty acid elongation: 18, 11
- Alanine, aspartate and glutamate metabolism: 18, 34
- Phenylalanine, tyrosine and tryptophan biosynthesis: 18, 19
- Glycolysis / Gluconeogenesis: 17, 26
- Cysteine and methionine metabolism: 16, 24
- Ubiquinone and other terpenoid-quinone biosynthesis: 16, 16
- Lysine biosynthesis: 15, 15
- Pantothenate and CoA biosynthesis: 15, 10
- Histidine metabolism: 15, 16
- Nicotinate and nicotinamide metabolism: 15, 18
- Amino sugar and nucleotide sugar metabolism: 15, 16
- Terpenoid backbone biosynthesis: 13, 8
- Galactose metabolism: 13, 15
- Fructose and mannose metabolism: 12, 9
- Starch and sucrose metabolism: 11, 16
- Citrate cycle (TCA cycle): 11, 11
- Valine, leucine and isoleucine biosynthesis: 11, 12
- Fatty Acid Degradation: 11, 17
- Riboflavin metabolism: 10, 5
- biotin biosynthesis I: 10, 10
- Pentose and glucuronate interconversions: 9, 11
- Vitamin B6 metabolism: 9, 7
- Glyoxylate and dicarboxylate metabolism: 8, 10
- Thiamine metabolism: 8, 6
- One carbon pool by folate: 8, 11
- Peptidoglycan biosynthesis: 7, 5
- Phenylalanine metabolism: 7, 21
- Pyruvate metabolism: 7, 9
- Biotin metabolism: 7, 5
- Methane metabolism: 6, 5
- Tyrosine metabolism: 6, 6
- Tryptophan metabolism: 6, 5
- Streptomycin biosynthesis: 6, 10
- Glycerophospholipid metabolism: 5, 2
- Propanoate metabolism: 5, 9
- Sulfur metabolism: 5, 6
- molybdenum cofactor biosynthesis: 5, 4
- Carotenoid biosynthesis: 4, 2
- Nitrogen metabolism: 4, 6
- Lipopolysaccharide biosynthesis: 4, 3
- superpathway of chorismate metabolism: 4, 2
- cyanophycin metabolism: 4, 5
- Benzoate degradation: 3, 6
- Carbon fixation in photosynthetic organisms: 3, 3
- D-Glutamine and D-glutamate metabolism: 3, 3
- Naphthalene degradation: 3, 1
- adenosylcobalamin biosynthesis II (aerobic): 3, 2
- beta-Alanine metabolism: 3, 4
- ubiquinol-8 biosynthesis (eukaryotic): 3, 0
- glycine biosynthesis II: 3, 0
- L-methionine biosynthesis I: 3, 0
- Taurine and hypotaurine metabolism: 2, 2
- Inositol phosphate metabolism: 2, 1
- Aminobenzoate degradation: 2, 3
- Carbon fixation pathways in prokaryotes: 2, 2
- Lysine degradation: 2, 1
- Glutathione metabolism: 2, 7
- D-Alanine metabolism: 2, 4
- aerobic respiration I (cytochrome c): 2, 11
- Synthesis and degradation of ketone bodies: 2, 4
- long-chain fatty acid activation: 2, 2
- Glycerolipid metabolism: 2, 5
- thiazole biosynthesis II (aerobic bacteria): 2, 2
- bis(guanylyl molybdenum cofactor) biosynthesis: 2, 1
- 6-hydroxymethyl-dihydropterin diphosphate biosynthesis II (Methanocaldococcus): 2, 0
- sulfide oxidation III (persulfide dioxygenase): 2, 0
- Biosynthesis of siderophore group nonribosomal peptides: 1, 2
- S-adenosyl-L-methionine cycle I: 1, 1
- (aminomethyl)phosphonate degradation: 1, 2
- Polycyclic aromatic hydrocarbon degradation: 1, 1
- Cyanoamino acid metabolism: 1, 1
- catechol degradation to beta-ketoadipate: 1, 1
- superoxide radicals degradation: 1, 2
- Aminoacyl-tRNA biosynthesis: 1, 1
- Dioxin degradation: 1, 1
- rubber biosynthesis: 1, 1
- Lipid A-core biosynthesis (E. coli K-12): 1, 3
- glycerol degradation V: 1, 1
- heterolactic fermentation: 1, 1
- Butanoate metabolism: 1, 2
- acetoin degradation: 1, 2
- ophiobolin F biosynthesis: 1, 1
- enterobacterial common antigen biosynthesis: 1, 1
- Caprolactam degradation: 1, 1
- Styrene degradation: 1, 1
- trehalose biosynthesis I: 1, 1
- superpathway of histidine, purine, and pyrimidine biosynthesis: 1, 2
- 9-decynoate biosynthesis: 1, 1
- muropeptide degradation: 1, 1
- sedoheptulose bisphosphate bypass: 1, 1
- pentose phosphate pathway (oxidative branch) I: 1, 1
- superpathway of fucose and rhamnose degradation: 1, 1
- thiamine diphosphate biosynthesis I (E. coli): 1, 1
- prenylated FMNH2 biosynthesis: 1, 1
- biotin biosynthesis II: 1, 1
- guanylyl molybdenum cofactor biosynthesis: 1, 1
- pyruvate fermentation to acetate and lactate I: 1, 4
- arsenic detoxification (yeast): 1, 1
- ethylmalonyl-CoA pathway: 1, 1
- methylerythritol phosphate pathway I: 1, 1
- 4-hydroxyphenylacetate degradation: 1, 1
- superpathway of menaquinol-8 biosynthesis II: 1, 1
- lipoate biosynthesis and incorporation III (Bacillus): 1, 1
- glycogen degradation I: 1, 1
- L-lysine degradation VII: 1, 0
- poly(ribitol phosphate) wall teichoic acid biosynthesis I (B. subtilis): 1, 0
- pyridoxal 5'-phosphate biosynthesis II: 1, 0
- L-histidine degradation V: 1, 0
- sulfur oxidation II (Fe+3-dependent): 1, 0
- ATP biosynthesis: 1, 0

Biomass reaction biomass: 0.00719528 Siroheme + 0.00309563 glycerol teichoic acid (n=45), linked, unsubstituted + 0.0251172 Phosphatidylglycerol dioctadecanoyl + 0.00309563 Stearoyllipoteichoic acid (n=24), linked, glucose substituted + 0.0251172 phosphatidylethanolamine dioctadecanoyl + 0.0251172 Stearoylcardiolipin (B. subtilis) + 0.00309563 glycerol teichoic acid (n=45), linked, D-ala substituted + 0.00309563 tcam + 0.00309563 Stearoyllipoteichoic acid (n=24), linked, D-alanine substituted + 0.00309563 glycerol teichoic acid (n=45), linked, glucose substituted + 0.0116907 dGTP + 0.00719528 S-Adenosyl-L-methionine + 0.409331 Glycine + 0.176189 L-Phenylalanine + RNA transcription + Protein biosynthesis + 0.161028 L-Proline + 0.00719528 Calomide + 0.00719528 Mn2+ + 0.00719528 Tetrahydrofolate + 0.00719528 FAD + 0.0544956 L-Tryptophan + 0.0151845 TTP + 0.0424026 GTP + 0.11104 L-Tyrosine + 0.186842 L-Threonine + 0.00309563 Stearoyllipoteichoic acid (n=24), linked, unsubstituted + 0.267561 L-Alanine + 0.00719528 Sulfate + 0.0261242 CTP + 0.261005 L-Glutamine + 41.2914 ATP + 0.00719528 NADP + 0.056954 L-Cysteine + 0.00719528 Fe2+ + 0.00719528 BIOT + 0.193398 L-Arginine + 0.00719528 Heme + 0.00719528 Putrescine + 0.34746 L-Leucine + 0.00719528 UDP-N-acetylglucosamine + 0.00719528 CoA + 0.00719528 ACP + 0.00719528 Spermidine + 0.00309563 Stearoyllipoteichoic acid (n=24), linked, N-acetyl-D-glucosamine + 0.148326 L-Aspartate + 0.00719528 TPP + 0.00719528 Mg + 0.00309563 Bactoprenyl diphosphate + 0.00719528 NAD + DNA replication + 0.261005 L-Glutamate + 0.00309563 Peptidoglycan polymer (n subunits) + 0.0151845 dATP + 0.00719528 FMN + 0.00719528 Ca2+ + 0.00719528 K+ + 0.216753 L-Serine + 0.00719528 GSH + 0.00719528 Zn2+ + 0.00719528 Menaquinone 8 + 0.307716 L-Valine + 0.148326 L-Asparagine + 41.257 H+ + 0.0819482 L-Histidine + 0.113498 L-Methionine + 0.00719528 Cl- + 0.0116907 dCTP + 0.00719528 Riboflavin + 0.270429 L-Isoleucine + 0.0282247 UTP + 0.00719528 5-Methyltetrahydrofolate + 0.00719528 fe3 + 0.323695 L-Lysine + 0.00719528 10-Formyltetrahydrofolate + 0.00719528 Ubiquinone-8 + 0.00719528 Co2+ + 0.00719528 Cu2+ + 0.00719528 Pyridoxal phosphate + 0.00719528 2-Demethylmenaquinone 8 => Biomass + 0.00719528 Cobinamide + 41.2498 Phosphate + 0.00719528 apo-ACP + 0.00719528 Dimethylbenzimidazole + 41.257 ADP + 0.0123825 Peptidoglycan polymer (n-1 subunits) + 45.354 H2O + 0.184897 PPi